One subsystem of P_capillosus (behzadk/ParaGEM), a genome-scale metabolic model of an organism or community that the file does not name: 22 reactions and 19 genes.
The model file names no subsystems; reactions are grouped by the subsystem or pathway that their identifiers have in BiGG, VMH, KEGG or MetaCyc, so a group may be only a fragment of its pathway.

reaction | equation | compartment | EC | gene rule | PMID
3-deoxy-D-arabino-heptulosonate 7-phosphate synthetase | D-Erythrose 4-phosphate + H2O + Phosphoenolpyruvate → 2-Dehydro-3-deoxy-D-arabino-heptonate 7-phosphate + Phosphate | cytosol | 2.5.1.54 | EDM98983_1 | -
3-dehydroquinate synthase | 2-Dehydro-3-deoxy-D-arabino-heptonate 7-phosphate → 3-Dehydroquinate + Phosphate | cytosol | 4.2.3.4 | EDM98984_1 | -
3-dehydroquinate dehydratase, irreversible | 3-Dehydroquinate → 3-Dehydroshikimate + H2O | cytosol | 4.2.1.10 | EDM98989_1 | -
Shikimate dehydrogenase | 3-Dehydroshikimate + H+ + NADPH ⇌ NADP+ + Shikimate | cytosol | 1.1.1.282 | EDM98990_1 | -
Shikimate kinase | ATP + Shikimate → ADP + H+ + Shikimate 5-phosphate | cytosol | 2.7.1.71 | EDM98988_1 or EDN01771_1 | -
3-phosphoshikimate 1-carboxyvinyltransferase | Phosphoenolpyruvate + Shikimate 5-phosphate ⇌ 5-O-(1-Carboxyvinyl)-3-phosphoshikimate + Phosphate | cytosol | 2.5.1.19 | EDM98985_1 | -
Chorismate synthase | 5-O-(1-Carboxyvinyl)-3-phosphoshikimate → Chorismate + Phosphate | cytosol | 4.2.3.5 | EDM98986_1 | -
Chorismate mutase | Chorismate → Prephenate | cytosol | 5.4.99.5 | EDM98052_1 or EDM98983_1 or EDM98987_1 | -
Prephenate dehydrogenase | NAD+ + Prephenate → 3-(4-Hydroxyphenyl)pyruvate + CO2 + NADH | cytosol | 1.3.1.12 | EDM99369_1 | -
Indolepyruvate ferredoxin oxidoreductase (hydroxyphenylpyvurate) | 3-(4-Hydroxyphenyl)pyruvate + CoA + Ferredoxin (oxidized form 4:2) ⇌ CO2 + H+ + 4 Hydroxyphenylacetyl CoA C29H42N7O18P3S + Ferredoxin (reduced form 4:2) | cytosol | - | EDM97445_1 and EDM97447_1 | -
Indolepyruvate ferredoxin oxidoreductase (phenylpyvurate) | CoA + Phenylpyruvate + Ferredoxin (oxidized form 4:2) ⇌ CO2 + H+ + Phenylacetyl-CoA + Ferredoxin (reduced form 4:2) | cytosol | - | EDM97445_1 and EDM97447_1 | -
Indolepyruvate ferredoxin oxidoreductase | CoA + Indolepyruvate + Ferredoxin (oxidized form 4:2) ⇌ CO2 + H+ + Ferredoxin (reduced form 4:2) + S-2-(indol-3-yl)acetyl-CoA | cytosol | - | EDM97445_1 and EDM97447_1 | -
Tyrosine transaminase | 2-Oxoglutarate + L-Tyrosine ⇌ 3-(4-Hydroxyphenyl)pyruvate + L-Glutamate | cytosol | 2.6.1.1, 2.6.1.5, 2.6.1.57 | EDM97442_1 or EDM98749_1 or EDM98806_1 or EDN00160_1 | -
Phenylalanine transaminase | 2-Oxoglutarate + L-Phenylalanine ⇌ L-Glutamate + Phenylpyruvate | cytosol | 2.6.1.9 | EDM97442_1 or EDM98749_1 or EDM98806_1 or EDN00160_1 or EDN01478_1 | -
Prephenate dehydratase | H+ + Prephenate → CO2 + H2O + Phenylpyruvate | cytosol | 4.2.1.91 | EDM98987_1 | -
Anthranilate synthase | Chorismate + L-Glutamine → Anthranilate + L-Glutamate + H+ + Pyruvate | cytosol | 4.1.3.27 | - | -
Anthranilate phosphoribosyltransferase | Anthranilate + 5-Phospho-alpha-D-ribose 1-diphosphate → Diphosphate + N-(5-Phospho-D-ribosyl)anthranilate | cytosol | 2.4.2.18 | - | -
Phosphoribosylanthranilate isomerase (irreversible) | N-(5-Phospho-D-ribosyl)anthranilate → 1-(2-Carboxyphenylamino)-1-deoxy-D-ribulose 5-phosphate | cytosol | 5.3.1.24 | - | -
Indole-3-glycerol-phosphate synthase | 1-(2-Carboxyphenylamino)-1-deoxy-D-ribulose 5-phosphate + H+ → C'-(3-Indolyl)-glycerol 3-phosphate + CO2 + H2O | cytosol | 4.1.1.48 | - | -
Tryptophan synthase (indoleglycerol phosphate) | C'-(3-Indolyl)-glycerol 3-phosphate → Glyceraldehyde 3-phosphate + Indole | cytosol | 4.2.1.20 | - | -
Tryptophan synthase (indole) | Indole + L-Serine → H2O + L-Tryptophan | cytosol | 4.2.1.20 | EDM98747_1 | -
Indole 3 pyruvate decarboxylase | H+ + Indolepyruvate ⇌ CO2 + Indole 3 acetaldehyde | cytosol | 4.1.1.74 | - | -

Genes: EDM98052_1, EDM98983_1, EDM98987_1, EDM98986_1, EDM98984_1, EDM98989_1, EDM97445_1, EDM97447_1, EDM97442_1, EDM98749_1, EDM98806_1, EDN00160_1, EDN01478_1, EDM99369_1, EDM98985_1, EDM98990_1, EDM98988_1, EDN01771_1, EDM98747_1

Subsystem: Tyrosine, Tryptophan, and Phenylalanine Metabolism